A KEGG organism pathway
Organism: Mycobacterium tuberculosis UT205 (Prokaryotes > Bacteria > Actinomycetota > Mycobacterium)
Derived from the reference map by orthology, which does not show that the pathway is active here.

Reactions:
- UDP-N-acetyl-alpha-D-glucosamine => UDP-N-acetyl-3-(1-carboxyvinyl)-D-glucosamine. Phosphoenolpyruvate + UDP-N-acetyl-alpha-D-glucosamine <=> UDP-N-acetyl-3-(1-carboxyvinyl)-D-glucosamine + Orthophosphate (R00660, EC 2.5.1.7). Catalysed by UDP-N-acetylglucosamine 1-carboxyvinyltransferase: murA (UDA_1315).
- UDP-N-acetyl-3-(1-carboxyvinyl)-D-glucosamine => UDP-N-acetylmuramate. UDP-N-acetylmuramate + NAD+ <=> UDP-N-acetyl-3-(1-carboxyvinyl)-D-glucosamine + NADH + H+ (R03191, EC 1.3.1.98). Catalysed by UDP-N-acetylmuramate dehydrogenase: murB (UDA_0482).
- UDP-N-acetylmuramate => UDP-N-acetylmuramoyl-L-alanine. ATP + UDP-N-acetylmuramate + L-Alanine <=> ADP + Orthophosphate + UDP-N-acetylmuramoyl-L-alanine (R03193, EC 6.3.2.8). Catalysed by UDP-N-acetylmuramate--alanine ligase: murC (UDA_2152c).
- UDP-N-acetylmuramoyl-L-alanine => UDP-N-acetylmuramoyl-L-alanyl-D-glutamate. ATP + UDP-N-acetylmuramoyl-L-alanine + D-Glutamate <=> ADP + Orthophosphate + UDP-N-acetylmuramoyl-L-alanyl-D-glutamate (R02783, EC 6.3.2.9). Catalysed by UDP-N-acetylmuramoylalanine--D-glutamate ligase: murD (UDA_2155c).
- UDP-N-acetylmuramoyl-L-alanyl-gamma-D-glutamyl-L-lysine + D-Alanyl-D-alanine => UDPMurNAc(oyl-L-Ala-D-gamma-Glu-L-Lys-D-Ala-D-Ala). ATP + UDP-N-acetylmuramoyl-L-alanyl-gamma-D-glutamyl-L-lysine + D-Alanyl-D-alanine <=> ADP + Orthophosphate + UDPMurNAc(oyl-L-Ala-D-gamma-Glu-L-Lys-D-Ala-D-Ala) (R04573, EC 6.3.2.10). Catalysed by UDP-N-acetylmuramoyl-tripeptide--D-alanyl-D-alanine ligase: murF (UDA_2157c).
- UDPMurNAc(oyl-L-Ala-D-gamma-Glu-L-Lys-D-Ala-D-Ala) + di-trans,poly-cis-Undecaprenyl phosphate => MurAc(oyl-L-Ala-D-gamma-Glu-L-Lys-D-Ala-D-Ala)-diphospho-undecaprenol. UDPMurNAc(oyl-L-Ala-D-gamma-Glu-L-Lys-D-Ala-D-Ala) + di-trans,poly-cis-Undecaprenyl phosphate <=> UMP + MurAc(oyl-L-Ala-D-gamma-Glu-L-Lys-D-Ala-D-Ala)-diphospho-undecaprenol (R05629, EC 2.7.8.13). Catalysed by phospho-N-acetylmuramoyl-pentapeptide-transferase: murX (UDA_2156c).
- MurAc(oyl-L-Ala-D-gamma-Glu-L-Lys-D-Ala-D-Ala)-diphospho-undecaprenol => Undecaprenyl-diphospho-N-acetylmuramoyl-(N-acetylglucosamine)-L-alanyl-gamma-D-glutamyl-L-lysyl-D-alanyl-D-alanine. MurAc(oyl-L-Ala-D-gamma-Glu-L-Lys-D-Ala-D-Ala)-diphospho-undecaprenol + UDP-N-acetyl-alpha-D-glucosamine <=> Undecaprenyl-diphospho-N-acetylmuramoyl-(N-acetylglucosamine)-L-alanyl-gamma-D-glutamyl-L-lysyl-D-alanyl-D-alanine + UDP (R05662, EC 2.4.1.227). Catalysed by UDP-N-acetylglucosamine--N-acetylmuramyl-(pentapeptide) pyrophosphoryl-undecaprenol N-acetylglucosamine transferase: murG (UDA_2153c).
- Undecaprenyl-diphospho-N-acetylmuramoyl-(N-acetylglucosamine)-L-alanyl-gamma-D-glutamyl-L-lysyl-D-alanyl-D-alanine => Undecaprenyl-diphospho-N-acetylmuramoyl-(N-acetylglucosamine)-L-alanyl-D-isoglutaminyl-L-lysyl-D-alanyl-D-alanine. ATP + Undecaprenyl-diphospho-N-acetylmuramoyl-(N-acetylglucosamine)-L-alanyl-gamma-D-glutamyl-L-lysyl-D-alanyl-D-alanine + Ammonia <=> ADP + Orthophosphate + Undecaprenyl-diphospho-N-acetylmuramoyl-(N-acetylglucosamine)-L-alanyl-D-isoglutaminyl-L-lysyl-D-alanyl-D-alanine (R05030, EC 6.3.5.13). Catalysed by lipid II isoglutaminyl synthase (glutamine-hydrolysing): cobQ2 (UDA_3713); lipid II isoglutaminyl synthase (glutamine-hydrolysing): UDA_3712.
- UDP-N-acetylmuramoyl-L-alanyl-D-glutamate => UDP-N-acetylmuramoyl-L-alanyl-gamma-D-glutamyl-meso-2,6-diaminopimelate. ATP + UDP-N-acetylmuramoyl-L-alanyl-D-glutamate + meso-2,6-Diaminoheptanedioate <=> ADP + Orthophosphate + UDP-N-acetylmuramoyl-L-alanyl-gamma-D-glutamyl-meso-2,6-diaminopimelate (R02788, EC 6.3.2.13). Catalysed by UDP-N-acetylmuramoyl-L-alanyl-D-glutamate--2,6-diaminopimelate ligase: murE (UDA_2158c).
- UDP-N-acetylmuramoyl-L-alanyl-gamma-D-glutamyl-meso-2,6-diaminopimelate + D-Alanyl-D-alanine => UDP-N-acetylmuramoyl-L-alanyl-D-glutamyl-6-carboxy-L-lysyl-D-alanyl-D-alanine. ATP + UDP-N-acetylmuramoyl-L-alanyl-gamma-D-glutamyl-meso-2,6-diaminopimelate + D-Alanyl-D-alanine <=> ADP + Orthophosphate + UDP-N-acetylmuramoyl-L-alanyl-D-glutamyl-6-carboxy-L-lysyl-D-alanyl-D-alanine (R04617, EC 6.3.2.10). Catalysed by UDP-N-acetylmuramoyl-tripeptide--D-alanyl-D-alanine ligase: murF.
- UDP-N-acetylmuramoyl-L-alanyl-D-glutamyl-6-carboxy-L-lysyl-D-alanyl-D-alanine + di-trans,poly-cis-Undecaprenyl phosphate => Undecaprenyl-diphospho-N-acetylmuramoyl-L-alanyl-D-glutamyl-meso-2,6-diaminopimeloyl-D-alanyl-D-alanine. UDP-N-acetylmuramoyl-L-alanyl-D-glutamyl-6-carboxy-L-lysyl-D-alanyl-D-alanine + di-trans,poly-cis-Undecaprenyl phosphate <=> UMP + Undecaprenyl-diphospho-N-acetylmuramoyl-L-alanyl-D-glutamyl-meso-2,6-diaminopimeloyl-D-alanyl-D-alanine (R05630, EC 2.7.8.13). Catalysed by phospho-N-acetylmuramoyl-pentapeptide-transferase: murX.
- Undecaprenyl-diphospho-N-acetylmuramoyl-L-alanyl-D-glutamyl-meso-2,6-diaminopimeloyl-D-alanyl-D-alanine => Undecaprenyl-diphospho-N-acetylmuramoyl-(N-acetylglucosamine)-L-alanyl-D-glutamyl-meso-2,6-diaminopimeloyl-D-alanyl-D-alanine. Undecaprenyl-diphospho-N-acetylmuramoyl-L-alanyl-D-glutamyl-meso-2,6-diaminopimeloyl-D-alanyl-D-alanine + UDP-N-acetyl-alpha-D-glucosamine <=> Undecaprenyl-diphospho-N-acetylmuramoyl-(N-acetylglucosamine)-L-alanyl-D-glutamyl-meso-2,6-diaminopimeloyl-D-alanyl-D-alanine + UDP (R05032, EC 2.4.1.227). Catalysed by UDP-N-acetylglucosamine--N-acetylmuramyl-(pentapeptide) pyrophosphoryl-undecaprenol N-acetylglucosamine transferase: murG.
- UDP-N-acetyl-3-(1-carboxyvinyl)-D-glucosamine => UDP-N-acetylmuramate. UDP-N-acetylmuramate + NADP+ <=> UDP-N-acetyl-3-(1-carboxyvinyl)-D-glucosamine + NADPH + H+ (R03192, EC 1.3.1.98). Catalysed by UDP-N-acetylmuramate dehydrogenase: murB.
- D-Alanine <=> D-Alanyl-D-alanine. ATP + 2 D-Alanine <=> ADP + Orthophosphate + D-Alanyl-D-alanine (R01150, EC 6.3.2.4). Catalysed by D-alanine-D-alanine ligase: ddlA (UDA_2981c).
- di-trans,poly-cis-Undecaprenyl diphosphate => di-trans,poly-cis-Undecaprenyl phosphate. di-trans,poly-cis-Undecaprenyl diphosphate + H2O <=> di-trans,poly-cis-Undecaprenyl phosphate + Orthophosphate (R05627, EC 3.6.1.27). Catalysed by undecaprenyl-diphosphatase: UDA_2136c.

Other genes on the map:
- pbpB (UDA_2163c): pbpB [K03587; EC 3.4.16.4]
- pbpA (UDA_0016c): pbpA [K05364]
- dacB1 (UDA_3330): dacB1 [K07258; EC 3.4.16.4]
- dacB2 (UDA_2911): dacB2 [K07258; EC 3.4.16.4]
- UDA_3627c: unnamed protein product [K07259; EC 3.4.16.4, 3.4.21.-]

The pathway described above: Peptidoglycan biosynthesis - Mycobacterium tuberculosis UT205
KEGG pathway mtd00550
Class: Metabolism > Glycan biosynthesis and metabolism
